One subsystem of 2420310.3 (emmamglass/PATHGENN), a genome-scale metabolic model of Streptococcus sp. FDAARGOS_522: 3 reactions and 7 genes.
The model file names no subsystems; reactions are grouped by the subsystem or pathway that their identifiers have in BiGG, VMH, KEGG or MetaCyc, so a group may be only a fragment of its pathway.
Gene identifiers with a prefix, such as sak:SAK_1756, appear to be sequence matches in KEGG and can belong to other species.

1. Transketolase, Putative, EC 2.2.1.1
   D-fructose-6-phosphate + Glyceraldehyde3-phosphate <=> D-Xylulose5-phosphate + D-Erythrose4-phosphate  (cytosol)
   Genes: sak:SAK_1756 or sak:SAK_0350 or sag:SAG0200 or sag:SAG0199 or apv:Apar_0129

2. Sedoheptulose 1,7-Bisphosphate D-Glyceraldehyde-3-Phosphate-Lyase, EC 4.1.2.-, 4.1.2.13
   Glycerone-phosphate + D-Erythrose4-phosphate <=> Sedoheptulose 1,7-bisphosphate  (cytosol)
   Genes: sag:SAG0127

3. D-fructose-6-phosphate D-erythrose-4-phosphate-lyase (adding phosphate, acetyl-phosphate-forming), EC 4.1.2.22
   6-O-phosphonato-beta-D-fructofuranose + Phosphate => H2O + Acetylphosphate + D-Erythrose4-phosphate  (cytosol)
   Genes: sagm:BSA_18700

Genes: sak:SAK_1756, sak:SAK_0350, sag:SAG0200, sag:SAG0199, apv:Apar_0129, sag:SAG0127, sagm:BSA_18700

Subsystem: Carbon fixation in photosynthetic organisms